adenosine ribonucleotides de novo biosynthesis in an organism or community that the file does not name
Subsystem of filtered-Reactions.tbl (DriesClose/Validation-PaRMMoSaHN), a genome-scale metabolic model of an organism or community that the file does not name. It holds 5 reactions and 2 genes.

1. ATP:AMP phosphotransferase (rxn00097_c0), EC 2.7.4.3
   H+ + ATP + AMP <-> 2 ADP  (cytosol)
   Genes: EGBHEG_24165
   KEGG R00127; MetaNetX MNXR95450

2. IMP:L-aspartate ligase (GDP-forming) (rxn00838_c0), EC 6.3.4.4
   GTP + L-Aspartate + IMP -> Phosphate + 2 H+ + GDP + Adenylosuccinate  (cytosol)
   Genes: EGBHEG_11770
   KEGG R01135; MetaNetX MNXR95495

3. N6-(1,2-dicarboxyethyl)AMP AMP-lyase (fumarate-forming) (rxn00800_c0), EC 4.3.2.2
   Adenylosuccinate <-> AMP + Fumarate  (cytosol)
   KEGG R01083; MetaNetX MNXR95493

4. 1-(5'-Phosphoribosyl)-5-amino-4-(N-succinocarboxamide)-imidazole AMP-lyase (rxn03136_c0), EC 4.3.2.2
   SAICAR <-> H+ + Fumarate + AICAR  (cytosol)
   MetaNetX MNXR95494

5. ATP:dAMP phosphotransferase (rxn01127_c0), EC 2.7.4.3
   H+ + ATP + dAMP <-> ADP + dADP  (cytosol)
   Genes: EGBHEG_24165
   KEGG R01547; MetaNetX MNXR96117